Cardiolipin Biosynthesis CL(16:1(9Z)/20:3(5Z,8Z,11Z)/20:4(8Z,11Z,14Z,17Z)/20:5(5Z,8Z,11Z,14Z,17Z)) (SMP0084354, PW085372)

Organism: Caenorhabditis elegans
Category: Metabolite Pathway / Metabolic

Summary
Cardiolipin (CL) is an important component of the inner mitochondrial membrane where it constitutes about 20% of the total lipid composition. It is essential for the optimal function of numerous enzymes that are involved in mitochondrial energy metabolism (Wikipedia). Cardiolipin biosynthesis occurs mainly in the mitochondria, but there also exists an alternative synthesis route for CDP-diacylglycerol that takes place in the endoplasmic reticulum. This second route may supplement this pathway. All membrane-localized enzymes are coloured dark green in the image. First, dihydroxyacetone phosphate (or glycerone phosphate) from glycolysis is used by the cytosolic enzyme glycerol-3-phosphate dehydrogenase [NAD(+)] to synthesize sn-glycerol 3-phosphate. Second, the mitochondrial outer membrane enzyme glycerol-3-phosphate acyltransferase esterifies an acyl-group to the sn-1 position of sn-glycerol 3-phosphate to form 1-acyl-sn-glycerol 3-phosphate (lysophosphatidic acid or LPA). Third, the enzyme 1-acyl-sn-glycerol-3-phosphate acyltransferase converts LPA into phosphatidic acid (PA or 1,2-diacyl-sn-glycerol 3-phosphate) by esterifying an acyl-group to the sn-2 position of the glycerol backbone. PA is then transferred to the inner mitochondrial membrane to continue cardiolipin synthesis. Fourth, magnesium-dependent phosphatidate cytidylyltransferase catalyzes the conversion of PA into CDP-diacylglycerol. Fifth, CDP-diacylglycerol--glycerol-3-phosphate 3-phosphatidyltransferase synthesizes phosphatidylglycerophosphate (PGP). Sixth, phosphatidylglycerophosphatase and protein-tyrosine phosphatase dephosphorylates PGP to form phosphatidylglycerol (PG). Last, cardiolipin synthase catalyzes the synthesis of cardiolipin by transferring a phosphatidyl group from a second CDP-diacylglycerol to PG.

Steps
1. NADH + Dihydroxyacetone phosphate + Hydrogen Ion => NAD + Glycerol 3-phosphate; catalysed by Glycerol-3-phosphate dehydrogenase [NAD(+)], cytoplasmic (gpdh-2)
2. Palmitoleyl-CoA + Glycerol 3-phosphate => Coenzyme A + LPA(16:1(9Z)/0:0); catalysed by Probable glycerol-3-phosphate acyltransferase, mitochondrial (acl-6)
3. LPA(16:1(9Z)/0:0) + Meadoyl-CoA => Coenzyme A + PA(16:1(9Z)/20:3(5Z,8Z,11Z)); catalysed by Putative 1-acyl-sn-glycerol-3-phosphate acyltransferase acl-1 (acl-1)
4. Transport: PA(16:1(9Z)/20:3(5Z,8Z,11Z)) [Mitochondrial Outer Membrane] => PA(16:1(9Z)/20:3(5Z,8Z,11Z)) [Mitochondrial Inner Membrane]
5. Cytidine triphosphate + PA(16:1(9Z)/20:3(5Z,8Z,11Z)) => CDP-DG(16:1(9Z)/20:3(5Z,8Z,11Z)) + Pyrophosphate; catalysed by Phosphatidate cytidylyltransferase (cdgs-1); EC 2.7.7.41
6. CDP-DG(16:1(9Z)/20:3(5Z,8Z,11Z)) + Glycerol 3-phosphate => Cytidine monophosphate + PGP(16:1(9Z)/20:3(5Z,8Z,11Z)); catalysed by CDP-diacylglycerol--glycerol-3-phosphate 3-phosphatidyltransferase (pgs-1); EC 2.7.8.5
7. Water + PGP(16:1(9Z)/20:3(5Z,8Z,11Z)) => PG(16:1(9Z)/20:3(5Z,8Z,11Z)) + Phosphate; catalysed by Uncharacterized protein (F13D11.3)
8. PG(16:1(9Z)/20:3(5Z,8Z,11Z)) + CDP-DG(20:4(8Z,11Z,14Z,17Z)/20:5(5Z,8Z,11Z,14Z,17Z)) => CL(16:1(9Z)/20:3(5Z,8Z,11Z)/20:4(8Z,11Z,14Z,17Z)/20:5(5Z,8Z,11Z,14Z,17Z)) + Cytidine monophosphate; catalysed by Probable cardiolipin synthase (CMP-forming) (crls-1)

Linked pathways
Glycolysis via Dihydroxyacetone phosphate

Proteins
Probable glycerol-3-phosphate dehydrogenase 2 (gpdh-2, P34517); Probable cardiolipin synthase (CMP-forming) (crls-1, O01916); Uncharacterized protein (F13D11.3, Q19388); CDP-diacylglycerol--glycerol-3-phosphate 3-phosphatidyltransferase (pgs-1, Q9BL79); Phosphatidate cytidylyltransferase (cdgs-1, P53439); Putative 1-acyl-sn-glycerol-3-phosphate acyltransferase acl-1 (acl-1, Q93841); Probable glycerol-3-phosphate acyltransferase, mitochondrial (acl-6, Q22949)

Metabolites
CDP-DG(16:1(9Z)/20:3(5Z,8Z,11Z)); CDP-DG(20:4(8Z,11Z,14Z,17Z)/20:5(5Z,8Z,11Z,14Z,17Z)); CL(16:1(9Z)/20:3(5Z,8Z,11Z)/20:4(8Z,11Z,14Z,17Z)/20:5(5Z,8Z,11Z,14Z,17Z)); Coenzyme A; Cytidine monophosphate; Cytidine triphosphate; Dihydroxyacetone phosphate; Glycerol 3-phosphate; Hydrogen Ion; LPA(16:1(9Z)/0:0); Meadoyl-CoA; NAD; NADH; PA(16:1(9Z)/20:3(5Z,8Z,11Z)); PG(16:1(9Z)/20:3(5Z,8Z,11Z)); PGP(16:1(9Z)/20:3(5Z,8Z,11Z)); Palmitoleyl-CoA; Phosphate; Pyrophosphate; Water

References
PMID 22409430, PMID 28978773, PMID 26121959, PMID 7906398, PMID 9851916, PMID 24449268